De Novo Triacylglycerol Biosynthesis TG(22:0/a-21:0/i-24:0) (SMP0109974, PW111017)

Organism: Bos taurus
Category: Metabolite Pathway / Metabolic
Propagated by homology from SMP0036449

Description:
A triglyceride (TG, triacylglycerol, TAG, or triacylglyceride) is an ester derived from glycerol and three fatty acids. Triglycerides are the main constituents of body fat in humans and other animals, as well as vegetable fat. They are also present in the blood to enable the bidirectional transference of adipose fat and blood glucose from the liver, and are a major component of human skin oils (Wikipedia). De novo biosynthesis of triglycerides is also known as the phosphatidic acid pathway, and it is mainly associated with the liver and adipose tissue. All membrane-localized enzymes are coloured dark green in the image. First, dihydroxyacetone phosphate (or glycerone phosphate) from glycolysis is used by the cytosolic enzyme glycerol-3-phosphate dehydrogenase [NAD(+)] to synthesize sn-glycerol 3-phosphate. Second, the mitochondrial outer membrane enzyme glycerol-3-phosphate acyltransferase esterifies an acyl-group to the sn-1 position of sn-glycerol 3-phosphate to form 1-acyl-sn-glycerol 3-phosphate (lysophosphatidic acid or LPA). The next three steps are localized to the endoplasmic reticulum membrane. The enzyme 1-acyl-sn-glycerol-3-phosphate acyltransferase converts LPA into phosphatidic acid (1,2-diacyl-sn-glycerol 3-phosphate) by esterifying an acyl-group to the sn-2 position of the glycerol backbone. Next, magnesium-dependent phosphatidate phosphatase catalyzes the conversion of phosphatidic acid into diacylglycerol. Last, the enzyme diacylglycerol O-acyltransferase synthesizes triacylglycerol from diacylglycerol and a fatty acyl-CoA.

Steps:
1. NADH + Dihydroxyacetone phosphate + Hydrogen Ion => NAD + Glycerol 3-phosphate; catalyst: Glycerol-3-phosphate dehydrogenase [NAD(+)], cytoplasmic (GPD1)
2. Docosanoyl-CoA + Glycerol 3-phosphate => Coenzyme A + LPA(22:0/0:0); catalyst: Dihydroxyacetone phosphate acyltransferase (GNPAT)
3. Transport: LPA(22:0/0:0) [Mitochondrial Outer Membrane] => LPA(22:0/0:0) [Endoplasmic Reticulum Membrane]
4. Anteisoheneicosanoyl-CoA + LPA(22:0/0:0) => Coenzyme A + PA(22:0/a-21:0); catalyst: 1-acyl-sn-glycerol-3-phosphate acyltransferase alpha (AGPAT1)
5. Water + PA(22:0/a-21:0) => DG(22:0/a-21:0/0:0) + Phosphate; catalyst: Lipin 1 (LPIN1)
6. Isotetracosanoyl-CoA + DG(22:0/a-21:0/0:0) => Coenzyme A + TG(22:0/a-21:0/i-24:0); catalyst: Diacylglycerol O-acyltransferase 1 (DGAT1)

Linked pathways:
Glycolysis via Dihydroxyacetone phosphate

Proteins:
Glycerol-3-phosphate dehydrogenase [NAD(+)], cytoplasmic (GPD1, Q5EA88); Dihydroxyacetone phosphate acyltransferase (GNPAT, A4IF87); Lipin 1 (LPIN1, E1BPE8); Diacylglycerol O-acyltransferase 1 (DGAT1, Q8MK44); 1-acyl-sn-glycerol-3-phosphate acyltransferase alpha (AGPAT1, Q95JH2)

Metabolites:
Anteisoheneicosanoyl-CoA; Coenzyme A; DG(22:0/a-21:0/0:0); Dihydroxyacetone phosphate; Docosanoyl-CoA; Glycerol 3-phosphate; Hydrogen Ion; Isotetracosanoyl-CoA; LPA(22:0/0:0); NAD; NADH; PA(22:0/a-21:0); Phosphate; TG(22:0/a-21:0/i-24:0); Water

References:
PMID 8944226, PMID 16305752, PMID 11860120, PMID 19393038, PMID 11827942, PMID 12077321